Lactobacillus pantheris DSM 15945 = JCM 12539 = NBRC 106106 (Tjmoutinho/Lactobacillus): Glycine, serine and threonine metabolism
Organism: Lacticaseibacillus pantheris DSM 15945 = JCM 12539 = NBRC 106106
19 reactions and 29 genes.
The model file names no subsystems; reactions are grouped by the subsystem or pathway that their identifiers have in BiGG, VMH, KEGG or MetaCyc, so a group may be only a fragment of its pathway.

1. ATP:L-aspartate 4-phosphotransferase (rxn00337_c), EC 2.7.2.4
   ATP + L-Aspartate <=> ADP + 4-Phospho-L-aspartate  (cytosol)
   Genes: 1423783_._3_._peg_._1112 or 1423783_._3_._peg_._2088

2. L-Aspartate-4-semialdehyde:NADP+ oxidoreductase (phosphorylating) (rxn01643_c), EC 1.2.1.11
   NADPH + H+ + 4-Phospho-L-aspartate => NADP + Phosphate + L-Aspartate4-semialdehyde  (cytosol)
   Genes: 1423783_._3_._peg_._1099 or 1423783_._3_._peg_._1099

3. L-Homoserine:NAD+ oxidoreductase (rxn01301_c), EC 1.1.1.3
   NAD + L-Homoserine <=> NADH + H+ + L-Aspartate4-semialdehyde  (cytosol)
   Genes: (1423783_._3_._peg_._1117 or 1423783_._3_._peg_._53) or (1423783_._3_._peg_._1117 or 1423783_._3_._peg_._53)

4. L-Homoserine:NADP+ oxidoreductase (rxn01302_c), EC 1.1.1.3
   NADP + L-Homoserine <=> NADPH + H+ + L-Aspartate4-semialdehyde  (cytosol)
   Genes: (1423783_._3_._peg_._1117 or 1423783_._3_._peg_._53) or (1423783_._3_._peg_._1117 or 1423783_._3_._peg_._53)

5. ATP:(R)-glycerate 3-phosphotransferase (rxn01102_c), EC 2.7.1.31
   ATP + Glycerate <=> ADP + H+ + 3-Phosphoglycerate  (cytosol)
   Genes: 1423783_._3_._peg_._1975

6. 3-Phospho-D-glycerate:NAD+ 2-oxidoreductase (rxn01101_c), EC 1.1.1.95
   NAD + 3-Phosphoglycerate <=> NADH + H+ + 3-Phosphonooxypyruvate  (cytosol)
   Genes: 1423783_._3_._peg_._1131 or 1423783_._3_._peg_._2224 or 1423783_._3_._peg_._2611

7. 3-Phosphoserine:2-oxoglutarate aminotransferase (rxn02914_c), EC 2.6.1.52
   2-Oxoglutarate + phosphoserine <=> L-Glutamate + 3-Phosphonooxypyruvate  (cytosol)
   Genes: 1423783_._3_._peg_._2612

8. ATP:L-homoserine O-phosphotransferase (rxn01300_c), EC 2.7.1.39
   ATP + L-Homoserine <=> ADP + H+ + O-Phospho-L-homoserine  (cytosol)
   Genes: 1423783_._3_._peg_._56 or 1423783_._3_._peg_._57

9. O-phospho-L-homoserine phosphate-lyase (adding water;L-threonine-forming) (rxn01069_c), EC 4.2.3.1, 4.2.99.2
   H2O + O-Phospho-L-homoserine => Phosphate + L-Threonine  (cytosol)
   Genes: 1423783_._3_._peg_._54 or 1423783_._3_._peg_._55

10. L-threonine acetaldehyde-lyase (glycine-forming) (rxn00541_c), EC 4.1.2.5
   L-Threonine <=> Glycine + Acetaldehyde  (cytosol)
   Genes: 1423783_._3_._peg_._3017 or 1423783_._3_._peg_._3018

11. 5,10-Methylenetetrahydrofolate:glycine hydroxymethyltransferase (rxn00692_c), EC 2.1.2.1
   H2O + Glycine + 5-10-Methylenetetrahydrofolate <=> L-Serine + Tetrahydrofolate  (cytosol)
   Genes: 1423783_._3_._peg_._2944 or 1423783_._3_._peg_._2945

12. L-serine hydro-lyase (adding hydrogen sulfide, L-cysteine-forming) (rxn05909_c), EC 4.2.1.22
   L-Serine + H+ + H2S <=> H2O + L-Cysteine  (cytosol)
   Genes: 1423783_._3_._peg_._1262

13. L-serine hydro-lyase [adding 1-C-(indol-3-yl)glycerol 3-phosphate; L-tryptophan and glyceraldehyde-3-phosphate-forming] (rxn01964_c), EC 4.2.1.20
   L-Serine + Indoleglycerol phosphate => H2O + L-Tryptophan + Glyceraldehyde3-phosphate  (cytosol)
   Genes: 1423783_._3_._peg_._1677 and 1423783_._3_._peg_._1683

14. S-aminomethyldihydrolipoylprotein:(6S)-tetrahydrofolate aminomethyltransferase (ammonia-forming) (rxn06600_c), EC 2.1.2.10
   Tetrahydrofolate + S-Aminomethyldihydrolipoylprotein => NH3 + 5-10-Methylenetetrahydrofolate + Dihydrolipolprotein  (cytosol)
   Genes: 1423783_._3_._peg_._1567

15. rxn12191 (rxn12191_c), EC 1.1.1.-, 1.1.1.1
   NADP + Choline <=> NADPH + H+ + Betaine aldehyde  (cytosol)
   Genes: 1423783_._3_._peg_._1750 or 1423783_._3_._peg_._1751 or 1423783_._3_._peg_._2624 or 1423783_._3_._peg_._2625 or 1423783_._3_._peg_._994

16. choline dehydrogenase (rxn10770_c), EC 1.1.1.1
   NAD + Choline <=> NADH + H+ + Betaine aldehyde  (cytosol)
   Genes: 1423783_._3_._peg_._1750 or 1423783_._3_._peg_._1751 or 1423783_._3_._peg_._2624 or 1423783_._3_._peg_._2625 or 1423783_._3_._peg_._994

17. L-cystathionine cysteine-lyase (deaminating; 2-oxobutanoate-forming) (rxn00742_c), EC 4.4.1.1
   H2O + Cystathionine => NH3 + L-Cysteine + 2-Oxobutyrate  (cytosol)
   Genes: 1423783_._3_._peg_._1261

18. D-serine ammonia-lyase (rxn00166_c), EC 4.3.1.18
   D-Serine => NH3 + Pyruvate  (cytosol)
   Genes: 1423783_._3_._peg_._3045

19. S-Adenosyl-L-methionine:glycine N-methyltransferase (rxn00270_c), EC 2.1.1.156, 2.1.1.162, 2.1.1.20
   S-Adenosyl-homocysteine + H+ + Sarcosine => S-Adenosyl-L-methionine + Glycine  (cytosol)